Transport, Inner Membrane in an organism or community that the file does not name
Subsystem of ZS_bin_18_pep (JianfengLiu1/Biohydrogen_GEMs_iMeta), a genome-scale metabolic model of an organism or community that the file does not name. It holds 60 reactions and 15 genes.
The model file names no subsystems; reactions are grouped by the subsystem or pathway that their identifiers have in BiGG, VMH, KEGG or MetaCyc, so a group may be only a fragment of its pathway.

1. 1,2 diacylglycerol transport via flipping (periplasm to cytoplasm, n-C12:0) (12DGR120tipp)
   1,2-Diacyl-sn-glycerol (didodecanoyl, n-C12:0) [periplasm] => 1,2-Diacyl-sn-glycerol (didodecanoyl, n-C12:0) [cytosol]
   MetaNetX MNXR94675

2. 1,2 diacylglycerol transport via flipping (periplasm to cytoplasm, n-C14:0) (12DGR140tipp)
   1,2-Diacyl-sn-glycerol (ditetradecanoyl, n-C14:0) [periplasm] => 1,2-Diacyl-sn-glycerol (ditetradecanoyl, n-C14:0) [cytosol]
   MetaNetX MNXR94676

3. 1,2 diacylglycerol transport via flipping (periplasm to cytoplasm, n-C14:1) (12DGR141tipp)
   1,2-Diacyl-sn-glycerol (ditetradec-7-enoyl, n-C14:1) [periplasm] => 1,2-Diacyl-sn-glycerol (ditetradec-7-enoyl, n-C14:1) [cytosol]
   MetaNetX MNXR94677

4. 1,2 diacylglycerol transport via flipping (periplasm to cytoplasm, n-C16:0) (12DGR160tipp)
   1,2-Diacyl-sn-glycerol (dihexadecanoyl, n-C16:0) [periplasm] => 1,2-Diacyl-sn-glycerol (dihexadecanoyl, n-C16:0) [cytosol]
   MetaNetX MNXR94678

5. 1,2 diacylglycerol transport via flipping (periplasm to cytoplasm, n-C16:1) (12DGR161tipp)
   1,2-Diacyl-sn-glycerol (dihexadec-9-enoyl, n-C16:1) [periplasm] => 1,2-Diacyl-sn-glycerol (dihexadec-9-enoyl, n-C16:1) [cytosol]
   MetaNetX MNXR94679

6. 1,2 diacylglycerol transport via flipping (periplasm to cytoplasm, n-C18:0) (12DGR180tipp)
   1,2-Diacyl-sn-glycerol (dioctadecanoyl, n-C18:0) [periplasm] => 1,2-Diacyl-sn-glycerol (dioctadecanoyl, n-C18:0) [cytosol]
   MetaNetX MNXR94680

7. 1,2 diacylglycerol transport via flipping (periplasm to cytoplasm, n-C18:1) (12DGR181tipp)
   1,2-Diacyl-sn-glycerol (dioctadec-11-enoyl, n-C18:1) [periplasm] => 1,2-Diacyl-sn-glycerol (dioctadec-11-enoyl, n-C18:1) [cytosol]
   MetaNetX MNXR94681

8. 2-Acyl-sn-glycero-3-phosphoethanolamine (n-C12:0) transporter via facilitated diffusion (periplasm) (2AGPE120tipp)
   2-Acyl-sn-glycero-3-phosphoethanolamine (n-C12:0) [periplasm] => 2-Acyl-sn-glycero-3-phosphoethanolamine (n-C12:0) [cytosol]
   MetaNetX MNXR94750

9. 2-Acyl-sn-glycero-3-phosphoethanolamine (n-C16:1) transporter via facilitated diffusion (periplasm) (2AGPE161tipp)
   2-Acyl-sn-glycero-3-phosphoethanolamine (n-C16:1) [periplasm] => 2-Acyl-sn-glycero-3-phosphoethanolamine (n-C16:1) [cytosol]
   MetaNetX MNXR94754

10. 2-Acyl-sn-glycero-3-phosphoglycerol (n-C12:0) transporter via facilitated diffusion (periplasm) (2AGPG120tipp)
   2-Acyl-sn-glycero-3-phosphoglycerol (n-C12:0) [periplasm] => 2-Acyl-sn-glycero-3-phosphoglycerol (n-C12:0) [cytosol]
   MetaNetX MNXR94764

11. 2-Acyl-sn-glycero-3-phosphoglycerol (n-C14:1) transporter via facilitated diffusion (periplasm) (2AGPG141tipp)
   2-Acyl-sn-glycero-3-phosphoglycerol (n-C14:1) [periplasm] => 2-Acyl-sn-glycero-3-phosphoglycerol (n-C14:1) [cytosol]
   MetaNetX MNXR94766

12. 2-Acyl-sn-glycero-3-phosphoglycerol (n-C16:0) transporter via facilitated diffusion (periplasm) (2AGPG160tipp)
   2-Acyl-sn-glycero-3-phosphoglycerol (n-C16:0) [periplasm] => 2-Acyl-sn-glycero-3-phosphoglycerol (n-C16:0) [cytosol]
   MetaNetX MNXR94767

13. N-acetylmuramate transport via PEP:Pyr PTS (periplasm) (ACMUMptspp)
   N-Acetylmuramate [periplasm] + Phosphoenolpyruvate [cytosol] => N-acetylmuramate 6-phosphate [cytosol] + Pyruvate [cytosol]
   MetaNetX MNXR95278

14. D-alanyl-D-alanine (DalaDala) transport via ABC system (periplasm) (ALAALAabcpp)
   D-Alanyl-D-alanine [periplasm] + ATP [cytosol] + H2O [cytosol] => ADP [cytosol] + D-Alanyl-D-alanine [cytosol] + H+ [cytosol] + Phosphate [cytosol]
   Genes: ZS_bin_18_GM000331
   MetaNetX MNXR95677

15. L-arginine transport via ABC system (periplasm) (ARGabcpp), EC 3.6.3.21
   L-Arginine [periplasm] + ATP [cytosol] + H2O [cytosol] => ADP [cytosol] + L-Arginine [cytosol] + H+ [cytosol] + Phosphate [cytosol]
   Genes: ZS_bin_18_GM000355
   Rhea 29879, 29880; MetaNetX MNXR95952

16. Cellobiose transport via PEPPyr PTS (CELBpts)
   Cellobiose [extracellular space] + Phosphoenolpyruvate [cytosol] => 6-Phospho-beta-D-glucosyl-(1,4)-D-glucose [cytosol] + Pyruvate [cytosol]
   Genes: ZS_bin_18_GM000327 or (ZS_bin_18_GM000253 and ZS_bin_18_GM000327)
   MetaNetX MNXR96586

17. L-Cysteinylglycine (Cys-Gly) transport via ABC system (periplasm) (CGLYabcpp)
   ATP [cytosol] + Cys Gly [periplasm] + H2O [cytosol] => ADP [cytosol] + Cys Gly [cytosol] + H+ [cytosol] + Phosphate [cytosol]
   Genes: ZS_bin_18_GM000331
   MetaNetX MNXR96656

18. CO2 transporter via diffusion (periplasm) (CO2tpp)
   CO2 [periplasm] <=> CO2 [cytosol]
   Genes: none (spontaneous)
   MetaNetX MNXR96810

19. Fructose transport via PEP:Pyr PTS (f6p generating) (periplasm) (FRUpts2pp)
   D-Fructose [periplasm] + Phosphoenolpyruvate [cytosol] => D-Fructose 6-phosphate [cytosol] + Pyruvate [cytosol]
   Genes: ZS_bin_18_GM000089
   MetaNetX MNXR99662

20. D-galactose transport via ABC system (periplasm) (GALabcpp), EC 3.6.3.17
   ATP [cytosol] + D-Galactose [periplasm] + H2O [cytosol] => ADP [cytosol] + D-Galactose [cytosol] + H+ [cytosol] + Phosphate [cytosol]
   Genes: ZS_bin_18_GM000554
   MetaNetX MNXR100023

21. D-glucose transport via ABC system (periplasm) (GLCabcpp), EC 3.6.3.17
   ATP [cytosol] + D-Glucose [periplasm] + H2O [cytosol] => ADP [cytosol] + D-Glucose [cytosol] + H+ [cytosol] + Phosphate [cytosol]
   Genes: ZS_bin_18_GM000554
   MetaNetX MNXR100236

22. D-glucose transport via PEP:Pyr PTS (periplasm) (GLCptspp)
   D-Glucose [periplasm] + Phosphoenolpyruvate [cytosol] => D-Glucose 6-phosphate [cytosol] + Pyruvate [cytosol]
   Genes: ZS_bin_18_GM000089
   MetaNetX MNXR100237

23. L-glutamine transport via ABC system (periplasm) (GLNabcpp), EC 3.6.3.21
   ATP [cytosol] + L-Glutamine [periplasm] + H2O [cytosol] => ADP [cytosol] + L-Glutamine [cytosol] + H+ [cytosol] + Phosphate [cytosol]
   Genes: ZS_bin_18_GM000045
   Rhea 29895, 29896; MetaNetX MNXR100258

24. L-glutamate transport via ABC system (periplasm) (GLUabcpp), EC 3.6.3.21
   ATP [cytosol] + L-Glutamate [periplasm] + H2O [cytosol] => ADP [cytosol] + L-Glutamate [cytosol] + H+ [cytosol] + Phosphate [cytosol]
   Genes: ZS_bin_18_GM000355
   Rhea 29035, 29036; MetaNetX MNXR100299

25. Glutathione export via ABC system (cytoplasm to periplasm) (GTHRDabc2pp)
   ATP [cytosol] + Reduced glutathione [cytosol] + H2O [cytosol] => ADP [cytosol] + Reduced glutathione [periplasm] + H+ [cytosol] + Phosphate [cytosol]
   Genes: ZS_bin_18_GM000584
   Rhea 29787, 29788; MetaNetX MNXR100447

26. H2O transport via diffusion (periplasm) (H2Otpp)
   H2O [periplasm] <=> H2O [cytosol]
   Genes: none (spontaneous)
   Rhea 29667, 29668; MetaNetX MNXR98641

27. L-alanyl-L-glutamate transport in via proton symport (periplasm) (LALALGLUtpp)
   L-alanine-L-glutamate [periplasm] + H+ [periplasm] => L-alanine-L-glutamate [cytosol] + H+ [cytosol]
   Rhea 35131, 35132; MetaNetX MNXR101006

28. L-leucine transport via ABC system (periplasm) (LEUabcpp)
   ATP [cytosol] + H2O [cytosol] + L-Leucine [periplasm] => ADP [cytosol] + H+ [cytosol] + L-Leucine [cytosol] + Phosphate [cytosol]
   Genes: ZS_bin_18_GM000104 or ZS_bin_18_GM000355 or (ZS_bin_18_GM000104 and ZS_bin_18_GM000105)
   Rhea 29807, 29808; MetaNetX MNXR101054

29. Phosphatidate transport via ABC system (n-C12:0, periplasm) (PA120abcpp)
   ATP [cytosol] + H2O [cytosol] + 1,2-didodecanoyl-sn-glycerol 3-phosphate [cytosol] => ADP [cytosol] + H+ [cytosol] + 1,2-didodecanoyl-sn-glycerol 3-phosphate [periplasm] + Phosphate [cytosol]
   Genes: ZS_bin_18_GM000232
   MetaNetX MNXR102304

30. Phosphatidate transport via ABC system (n-C14:0, periplasm) (PA140abcpp)
   ATP [cytosol] + H2O [cytosol] + 1,2-ditetradecanoyl-sn-glycerol 3-phosphate [cytosol] => ADP [cytosol] + H+ [cytosol] + 1,2-ditetradecanoyl-sn-glycerol 3-phosphate [periplasm] + Phosphate [cytosol]
   Genes: ZS_bin_18_GM000232
   MetaNetX MNXR102305

31. Phosphatidate transport via ABC system (n-C14:1, periplasm) (PA141abcpp)
   ATP [cytosol] + H2O [cytosol] + 1,2-ditetradec-7-enoyl-sn-glycerol 3-phosphate [cytosol] => ADP [cytosol] + H+ [cytosol] + 1,2-ditetradec-7-enoyl-sn-glycerol 3-phosphate [periplasm] + Phosphate [cytosol]
   Genes: ZS_bin_18_GM000232
   MetaNetX MNXR102306

32. Phosphatidate transport via ABC system (n-C16:0, periplasm) (PA160abcpp)
   ATP [cytosol] + H2O [cytosol] + 1,2-dihexadecanoyl-sn-glycerol 3-phosphate [cytosol] => ADP [cytosol] + H+ [cytosol] + 1,2-dihexadecanoyl-sn-glycerol 3-phosphate [periplasm] + Phosphate [cytosol]
   Genes: ZS_bin_18_GM000232
   MetaNetX MNXR102307

33. Phosphatidate transport via ABC system (n-C16:1, periplasm) (PA161abcpp)
   ATP [cytosol] + H2O [cytosol] + 1,2-dihexadec-9-enoyl-sn-glycerol 3-phosphate [cytosol] => ADP [cytosol] + H+ [cytosol] + 1,2-dihexadec-9-enoyl-sn-glycerol 3-phosphate [periplasm] + Phosphate [cytosol]
   Genes: ZS_bin_18_GM000232
   MetaNetX MNXR102308

34. Phosphatidate transport via ABC system (n-C18:0, periplasm) (PA180abcpp)
   ATP [cytosol] + H2O [cytosol] + 1,2-dioctadecanoyl-sn-glycerol 3-phosphate [cytosol] => ADP [cytosol] + H+ [cytosol] + 1,2-dioctadecanoyl-sn-glycerol 3-phosphate [periplasm] + Phosphate [cytosol]
   Genes: ZS_bin_18_GM000232
   MetaNetX MNXR102309

35. Phosphatidate transport via ABC system (n-C18:1, periplasm) (PA181abcpp)
   ATP [cytosol] + H2O [cytosol] + 1,2-dioctadec-11-enoyl-sn-glycerol 3-phosphate [cytosol] => ADP [cytosol] + H+ [cytosol] + 1,2-dioctadec-11-enoyl-sn-glycerol 3-phosphate [periplasm] + Phosphate [cytosol]
   Genes: ZS_bin_18_GM000232
   MetaNetX MNXR102310

36. Phosphatidylethanolamine transport via ABC system (n-C12:0, periplasm) (PE120abcpp)
   ATP [cytosol] + H2O [cytosol] + Phosphatidylethanolamine (didodecanoyl, n-C12:0) [cytosol] => ADP [cytosol] + H+ [cytosol] + Phosphatidylethanolamine (didodecanoyl, n-C12:0) [periplasm] + Phosphate [cytosol]
   Genes: ZS_bin_18_GM000232
   MetaNetX MNXR102441

37. Phosphatidylethanolamine transport via ABC system (n-C16:1, periplasm) (PE161abcpp)
   ATP [cytosol] + H2O [cytosol] + Phosphatidylethanolamine (dihexadec-9enoyl, n-C16:1) [cytosol] => ADP [cytosol] + H+ [cytosol] + Phosphatidylethanolamine (dihexadec-9enoyl, n-C16:1) [periplasm] + Phosphate [cytosol]
   Genes: ZS_bin_18_GM000232
   MetaNetX MNXR102445

38. Phosphatidylglycerol transport via ABC system (n-C12:0, periplasm) (PG120abcpp)
   ATP [cytosol] + H2O [cytosol] + Phosphatidylglycerol (didodecanoyl, n-C12:0) [cytosol] => ADP [cytosol] + H+ [cytosol] + Phosphatidylglycerol (didodecanoyl, n-C12:0) [periplasm] + Phosphate [cytosol]
   Genes: ZS_bin_18_GM000232
   MetaNetX MNXR102516

39. Phosphatidylglycerol transport via ABC system (n-C14:1, periplasm) (PG141abcpp)
   ATP [cytosol] + H2O [cytosol] + Phosphatidylglycerol (ditetradec-7-enoyl, n-C14:1) [cytosol] => ADP [cytosol] + H+ [cytosol] + Phosphatidylglycerol (ditetradec-7-enoyl, n-C14:1) [periplasm] + Phosphate [cytosol]
   Genes: ZS_bin_18_GM000232
   MetaNetX MNXR102518

40. Phosphatidylglycerol transport via ABC system (n-C16:0, periplasm) (PG160abcpp)
   ATP [cytosol] + H2O [cytosol] + Phosphatidylglycerol (dihexadecanoyl, n-C16:0) [cytosol] => ADP [cytosol] + H+ [cytosol] + Phosphatidylglycerol (dihexadecanoyl, n-C16:0) [periplasm] + Phosphate [cytosol]
   Genes: ZS_bin_18_GM000232
   MetaNetX MNXR102519

41. Phosphatidylglycerophosphate transport via ABC system (n-C16:0, periplasm) (PGP160abcpp)
   ATP [cytosol] + H2O [cytosol] + Phosphatidylglycerophosphate (dihexadecanoyl, n-C16:0) [cytosol] => ADP [cytosol] + H+ [cytosol] + Phosphatidylglycerophosphate (dihexadecanoyl, n-C16:0) [periplasm] + Phosphate [cytosol]
   Genes: ZS_bin_18_GM000232
   MetaNetX MNXR102553

42. L-Prolinylglycine (Pro-Gly) transport via ABC system (periplasm) (PROGLYabcpp)
   ATP [cytosol] + H2O [cytosol] + L-Prolinylglycine [periplasm] => ADP [cytosol] + H+ [cytosol] + Phosphate [cytosol] + L-Prolinylglycine [cytosol]
   Genes: ZS_bin_18_GM000331
   MetaNetX MNXR103190

43. Putrescine transport via ABC system (periplasm) (PTRCabcpp), EC 3.6.3.31
   ATP [cytosol] + H2O [cytosol] + Putrescine [periplasm] => ADP [cytosol] + H+ [cytosol] + Phosphate [cytosol] + Putrescine [cytosol]
   Genes: ZS_bin_18_GM000128 or ZS_bin_18_GM000229
   Rhea 29995, 29996; MetaNetX MNXR103338

44. D-ribose transport via ABC system (periplasm) (RIBabcpp), EC 3.6.3.17
   ATP [cytosol] + H2O [cytosol] + D-Ribose [periplasm] => ADP [cytosol] + H+ [cytosol] + Phosphate [cytosol] + D-Ribose [cytosol]
   Genes: ZS_bin_18_GM000554
   Rhea 29903, 29904; MetaNetX MNXR104034

45. L-threonine transport via ABC system (periplasm) (THRabcpp)
   ATP [cytosol] + H2O [cytosol] + L-Threonine [periplasm] => ADP [cytosol] + H+ [cytosol] + Phosphate [cytosol] + L-Threonine [cytosol]
   Genes: ZS_bin_18_GM000104 or (ZS_bin_18_GM000104 and ZS_bin_18_GM000105)
   MetaNetX MNXR104849

46. Xanthine reversible transport (periplasm) (XANtpp)
   Xanthine [periplasm] <=> Xanthine [cytosol]
   MetaNetX MNXR105226

47. L-alanine transport via ABC system (periplasm) (ALAabcpp)
   L-Alanine [periplasm] + ATP [cytosol] + H2O [cytosol] => ADP [cytosol] + L-Alanine [cytosol] + H+ [cytosol] + Phosphate [cytosol]
   Genes: ZS_bin_18_GM000104 or (ZS_bin_18_GM000104 and ZS_bin_18_GM000105)
   MetaNetX MNXR95703

48. L-alanine export via facilited diffusion (ALAtpp)
   L-Alanine [cytosol] => L-Alanine [periplasm]

49. Arsenate reversible transport via symport (periplasm) (ASO4rt2rpp)
   Arsenate [periplasm] + H+ [periplasm] => Arsenate [cytosol] + H+ [cytosol]
   Genes: ZS_bin_18_GM000024
   MetaNetX MNXR96074

50. Arsenate transporter via sodium antiport (periplasm) (ASO4t4pp)
   Arsenate [cytosol] + Sodium [periplasm] => Arsenate [periplasm] + Sodium [cytosol]
   MetaNetX MNXR96075

51. Chromate transport via ABC system (periplasm) (CRO4abcpp)
   ATP [cytosol] + Chromate [periplasm] + H2O [cytosol] => ADP [cytosol] + Chromate [cytosol] + H+ [cytosol] + Phosphate [cytosol]
   MetaNetX MNXR96912

52. Chromate transport out via proton antiport (cytoplasm to periplasm) (CRO4t3pp)
   Chromate [cytosol] + H+ [periplasm] => Chromate [periplasm] + H+ [cytosol]
   Genes: ZS_bin_18_GM000143
   MetaNetX MNXR96913

53. L-isoleucine transport via ABC system (periplasm) (ILEabcpp)
   ATP [cytosol] + H2O [cytosol] + L-Isoleucine [periplasm] => ADP [cytosol] + H+ [cytosol] + L-Isoleucine [cytosol] + Phosphate [cytosol]
   Genes: ZS_bin_18_GM000104 or ZS_bin_18_GM000355 or (ZS_bin_18_GM000104 and ZS_bin_18_GM000105)
   Rhea 29819, 29820; MetaNetX MNXR100821

54. L-isoleucine transport out via proton antiport (periplasm) (ILEt3pp)
   H+ [periplasm] + L-Isoleucine [cytosol] => H+ [cytosol] + L-Isoleucine [periplasm]

55. L-lysine transport via ABC system (periplasm) (LYSabcpp), EC 3.6.3.21
   ATP [cytosol] + H2O [cytosol] + L-Lysine [periplasm] => ADP [cytosol] + H+ [cytosol] + L-Lysine [cytosol] + Phosphate [cytosol]
   Genes: ZS_bin_18_GM000355
   Rhea 29887, 29888; MetaNetX MNXR101265

56. L-lysine transport out via proton antiport (cytoplasm to periplasm) (LYSt3pp)
   H+ [periplasm] + L-Lysine [cytosol] => H+ [cytosol] + L-Lysine [periplasm]
   MetaNetX MNXR101267

57. Spermidine transport via ABC system (periplasm) (SPMDabcpp), EC 3.6.3.31
   ATP [cytosol] + H2O [cytosol] + Spermidine [periplasm] => ADP [cytosol] + H+ [cytosol] + Phosphate [cytosol] + Spermidine [cytosol]
   Genes: ZS_bin_18_GM000229
   Rhea 29999, 30000; MetaNetX MNXR104494

58. Spermidine transport out via proton antiport (periplasm) (SPMDt3pp)
   H+ [periplasm] + Spermidine [cytosol] => H+ [cytosol] + Spermidine [periplasm]
   Rhea 28735, 28736; MetaNetX MNXR104497

59. L-valine transport via ABC system (periplasm) (VALabcpp)
   ATP [cytosol] + H2O [cytosol] + L-Valine [periplasm] => ADP [cytosol] + H+ [cytosol] + Phosphate [cytosol] + L-Valine [cytosol]
   Genes: ZS_bin_18_GM000104 or ZS_bin_18_GM000355 or (ZS_bin_18_GM000104 and ZS_bin_18_GM000105)
   Rhea 29803, 29804; MetaNetX MNXR105187

60. L-valine transport out via proton antiport (periplasm) (VALt3pp)
   H+ [periplasm] + L-Valine [cytosol] => H+ [cytosol] + L-Valine [periplasm]

Genes: ZS_bin_18_GM000331, ZS_bin_18_GM000104, ZS_bin_18_GM000105, ZS_bin_18_GM000355, ZS_bin_18_GM000024, ZS_bin_18_GM000327, ZS_bin_18_GM000253, ZS_bin_18_GM000143, ZS_bin_18_GM000089, ZS_bin_18_GM000554, ZS_bin_18_GM000045, ZS_bin_18_GM000584, ZS_bin_18_GM000232, ZS_bin_18_GM000128, ZS_bin_18_GM000229